Cardiolipin Biosynthesis CL(a-15:0/16:0/i-22:0/24:0) (SMP0314883)

Organism: Mus musculus
Category: Metabolite Pathway / Metabolic

Description
Cardiolipin (CL) is an important component of the inner mitochondrial membrane where it constitutes about 20% of the total lipid composition. It is essential for the optimal function of numerous enzymes that are involved in mitochondrial energy metabolism (Wikipedia). Cardiolipin biosynthesis occurs mainly in the mitochondria, but there also exists an alternative synthesis route for CDP-diacylglycerol that takes place in the endoplasmic reticulum. This second route may supplement this pathway. All membrane-localized enzymes are coloured dark green in the image. First, dihydroxyacetone phosphate (or glycerone phosphate) from glycolysis is used by the cytosolic enzyme glycerol-3-phosphate dehydrogenase [NAD(+)] to synthesize sn-glycerol 3-phosphate. Second, the mitochondrial outer membrane enzyme glycerol-3-phosphate acyltransferase esterifies an acyl-group to the sn-1 position of sn-glycerol 3-phosphate to form 1-acyl-sn-glycerol 3-phosphate (lysophosphatidic acid or LPA). Third, the enzyme 1-acyl-sn-glycerol-3-phosphate acyltransferase converts LPA into phosphatidic acid (PA or 1,2-diacyl-sn-glycerol 3-phosphate) by esterifying an acyl-group to the sn-2 position of the glycerol backbone. PA is then transferred to the inner mitochondrial membrane to continue cardiolipin synthesis. Fourth, magnesium-dependent phosphatidate cytidylyltransferase catalyzes the conversion of PA into CDP-diacylglycerol. Fifth, CDP-diacylglycerol--glycerol-3-phosphate 3-phosphatidyltransferase synthesizes phosphatidylglycerophosphate (PGP). Sixth, phosphatidylglycerophosphatase and protein-tyrosine phosphatase dephosphorylates PGP to form phosphatidylglycerol (PG). Last, cardiolipin synthase catalyzes the synthesis of cardiolipin by transferring a phosphatidyl group from a second CDP-diacylglycerol to PG. It requires a divalent metal cation cofactor.

References
PMID 3027100, PMID 3755721, PMID 3015943, PMID 1721057, PMID 16682971, PMID 16141072